219334.4 (emmamglass/ProbioticsAndWomensHealth), a genome-scale metabolic model of Lacticaseibacillus casei DSM 20011 = JCM 1134 = ATCC 393: subsystems with one or two reactions
The model file names no subsystems; reactions are grouped by the subsystem or pathway that their identifiers have in BiGG, VMH, KEGG or MetaCyc, so a group may be only a fragment of its pathway.
Gene identifiers with a prefix, such as pbor:BSF38_04413, appear to be sequence matches in KEGG and can belong to other species.

Lipoic acid metabolism
- (R)-Lipoic acid + ATP -> PPi + Lipoyl-AMP in the cytosol. ATP:lipoate adenylyltransferase (EC 2.7.7.63), encoded by pbor:BSF38_04413 or wce:WS08_0659 or lrl:LC705_01495.
- Lipoyl-AMP + Apoprotein <-> Protein N6-(lipoyl)lysine + AMP + 2 H+ in the cytosol. rxn07585 (EC 2.7.7.63), encoded by pbor:BSF38_04413 or wce:WS08_0659 or lrl:LC705_01495.

Lysine degradation
- 5-Oxopentanoate + H2O + NAD <-> Glutarate + NADH + 2 H+ in the cytosol. glutarate-semialdehyde:NAD+ oxidoreductase (EC 1.2.1.20), encoded by lrl:LC705_02277.

Glycosphingolipid biosynthesis - ganglio series
- GM2 + H2O <-> GM3 + N-Acetyl-beta-D-galactosamine in the cytosol. N-Acetyl-D-galactosaminyl-(N-acetylneuraminyl)-D-galactosyl-D- glucosylceramide N-acetylhexosaminohydrolase (EC 3.2.1.52), encoded by lca:LSEI_0291 or efa:EF0114.

Butirosin and neomycin biosynthesis
- FMN + NADPH + H+ <-> FMNH2 + NADP in the cytosol. FMN reductase (EC 1.5.1.-, 1.5.1.29, 1.5.1.38), encoded by lrl:LC705_01917 or sje:AAV35_011915.

Carbon fixation in photosynthetic organisms
- D-fructose-6-phosphate + Glyceraldehyde3-phosphate <-> D-Xylulose5-phosphate + D-Erythrose4-phosphate in the cytosol. Transketolase, Putative (EC 2.2.1.1), encoded by apv:Apar_0129.
- Glycerone-phosphate + D-Erythrose4-phosphate <-> Sedoheptulose 1,7-bisphosphate in the cytosol. Sedoheptulose 1,7-Bisphosphate D-Glyceraldehyde-3-Phosphate-Lyase (EC 4.1.2.-, 4.1.2.13), encoded by lcs:LCBD_2974 or lca:LSEI_0432 or lcs:LCBD_0409 or lrh:LGG_00193.

Biosynthesis of unsaturated fatty acids
- 3-Oxostearoyl-CoA + NADPH + H+ <-> 3-Hydroxystearoyl-CoA + NADP in the cytosol. rxn07573 (EC 1.1.1.-), encoded by pser:ABRG53_3165 or lrh:LGG_02058 or lrh:LGG_02116 or lro:LOCK900_0845.

Styrene degradation
- Acrylamide + H2O -> Acrylate + NH3 in the cytosol. Acrylamidase (EC 3.5.1.4), encoded by vei:Veis_0353 or lrl:LC705_02282 or lagg:B0E33_10030.
- 3-Vinylcatechol + O2 -> 2-Hydroxy-6-oxoocta-2,4,7-trienoate + H+ in the cytosol. rxn03704 (EC 1.13.11.2), encoded by lrh:LGG_01166.

glycerol degradation V
- Glycerone + Phosphoenolpyruvate -> Pyruvate + Glycerone-phosphate in the cytosol. Phosphoenolpyruvate:glycerone phosphotransferase (EC 2.7.1.121), encoded by lrh:LGG_00506 or lrl:LC705_00500 or lro:LOCK900_0472 or cai:Caci_1098 or alf:CFBP5473_16445.

Aminoacyl-tRNA biosynthesis
- L-Glutamine + Glu-tRNA(Gln) + H2O + ATP <-> Gln-tRNA(Gln) + ADP + Phosphate + L-Glutamate + H+ in the cytosol. Glu-Trna(Gln):L-Glutamine Amido-Ligase(Adp-Forming) (EC 6.3.5.7), encoded by lrh:LGG_01018 or lrl:LC705_01098 or lra:LRHK_1061.
- Asn-tRNA(Asn) + ADP + Phosphate + L-Glutamate + 2 H+ <-> Asp-tRNA(Asn) + H2O + ATP + L-Glutamine in the cytosol. Asp-tRNA(Asn):L-glutamine amido-ligase (ADP-forming) (EC 6.3.5.6), encoded by lrh:LGG_01018 or lrl:LC705_01098 or lra:LRHK_1061.

pyruvate fermentation to acetate and lactate I
- NAD + CoA + Pyruvate <-> NADH + CO2 + Acetyl-CoA in the cytosol. Pyruvate Dehydrogenase (EC 1.2.1.-, 1.2.1.M10, 1.2.4.1), encoded by lrh:LGG_01321 or lca:LSEI_1308 or lrh:LGG_01320 or lpq:AF91_07325.

Steroid hormone biosynthesis
- Estrone 3-sulfate + H2O -> Estrone + Sulfate + H+ in the cytosol. Estrone 3-sulfate sulfohydrolase (EC 3.1.6.1, 3.1.6.2), encoded by vir:X953_15095.

Biosynthesis of vancomycin group antibiotics
- (S)-4-Hydroxymandelate + FMN <-> 4-Hydroxybenzoylformate + FMNH2 in the cytosol. rxn04482, encoded by rxy:Rxyl_2999 or pbf:CFX0092_A1841.

trehalose degradation I (low osmolarity)
- H2O + Trehalose 6-phosphate <-> beta-D-Glucose + beta-D-Glucose 6-phosphate in the cytosol. R06113 (EC 3.2.1.122, 3.2.1.93), encoded by elp:P12B_c3817 or lhl:LBHH_0454.

N-Glycan biosynthesis
- GDP-mannose + H+ + Dolichyl phosphate <-> Dolichyl phosphate D-mannose + GDP in the cytosol. GDPmannose:dolichyl-phosphate O-beta-D-mannosyltransferase (EC 2.4.1.83), encoded by thy:A3L12_03325 or mag:amb1082.

lactose degradation II
- 3-Ketolactose + H2O <-> 3-Keto-beta-D-galactose + beta-D-Glucose in the cytosol. 3-Ketolactose Hydrolase (EC 3.2.1.23), encoded by lrl:LC705_p00050 or lrl:LC705_p00049.

D-Glutamine and D-glutamate metabolism
- UDP-MurNAc + ATP + L-Alanine -> UDP-N-acetylmuramoyl-L-alanine + ADP + Phosphate + H+ in the cytosol. UDP-N-acetylmuramate:L-alanine ligase (ADP-forming) (EC 6.3.2.8), encoded by lrh:LGG_01768.
- D-Glutamate + UDP-N-acetylmuramoyl-L-alanine + ATP -> UDP-N-acetylmuramoyl-L-alanyl-D-glutamate + ADP + Phosphate + H+ in the cytosol. UDP-N-acetylmuramoyl-L-alanine:D-glutamate ligase(ADP-forming) (EC 6.3.2.9), encoded by lrl:LC705_01300.

Naphthalene degradation
- (2-Naphthyl)methanol + NAD <-> 2-Naphthaldehyde + NADH + H+ in the cytosol. Alcohol:Nad+ Oxidoreductase (EC 1.1.1.1), encoded by lros:LROSL1_0248 or reh:H16_B1699 or lrl:LC705_00751.
- 1-Naphthalenemethanol + NAD <-> 1-Naphthaldehyde + NADH + H+ in the cytosol. 1-Hydroxymethylnaphthalene:Nad+ Oxidoreductase (EC 1.1.1.1), encoded by lros:LROSL1_0248 or reh:H16_B1699 or lrl:LC705_00751.

Retinol metabolism
- Retinol + NAD <-> Retinal + NADH + H+ in the cytosol. Retinol Dehydrogenase (EC 1.1.1.1, 1.1.1.105), encoded by lros:LROSL1_0248 or reh:H16_B1699.

Lipopolysaccharide biosynthesis
- (5R)-5-[(1R)-1-hydroxy-2-(phosphonatooxy)ethyl]-1-O-phosphonato-alpha-D-lyxopyranose + H2O <-> 1-O-phosphonato-D-glycero-alpha-D-manno-heptopyranose + Phosphate in the cytosol. D-Glycero-Alpha-D-Manno-Heptose 1,7-Bisphosphate 7-Phosphohydrolase (EC 3.1.3.83), encoded by lra:LRHK_2897.
- D-Glycero-D-manno-heptose1-7-bisphosphate + H2O <-> D-Glycero-D-manno-heptose1-phosphate + Phosphate in the cytosol. D-Glycero-Beta-D-Manno-Heptose 1,7-Bisphosphate 7-Phosphohydrolase (EC 3.1.3.82), encoded by lra:LRHK_2897.

unsaturated, even numbered fatty acid beta-oxidation
- 3-Hydroxybutanoyl-CoA <-> H2O + Crotonyl-CoA in the cytosol. Atech2 (EC 4.2.1.119, 4.2.1.17, 4.2.1.55), encoded by dex:HWD60_13890.

Phosphonate and phosphinate metabolism
- Demethylphosphinothricin + Acetyl-CoA <-> N-Adpt + CoA + H+ in the cytosol. acetyl-CoA:demethylphosphinothricin N-acetyltransferase (EC 2.3.1.-, 2.3.1.183), encoded by sfi:SFUL_4404.

Ether lipid metabolism
- Plasmenylethanolamine + H2O <-> 2-Acyl-1-(1-alkenyl)-sn-glycero-3-phosphate + H+ + Aminoethanol in the cytosol. R07385 (EC 3.1.4.4), encoded by nja:NSJP_1157.

citrate lyase activation
- ATP + Dephospho-CoA <-> 2'-(5''-triphosphoribosyl)-3'-dephospho-CoA + Adenine in the cytosol. Atp:3'-Dephospho-Coa 5-Triphosphoribosyltransferase (EC 2.4.2.52, 2.7.8.25), encoded by auh:AWM75_07060 or lff:LBFF_1031 or lcs:LCBD_2046.

molybdenum cofactor biosynthesis
- Molybdate + 5'-O-{[({[(5aR,8R,9aR)-2-amino-4-oxo-6-sulfanyl-7-sulfido-3,5,5a,8,9a,10-hexahydro-4H-pyrano[3,2-g]pteridin-8-yl]methoxy}phosphinato)oxy]phosphinato}adenosine + H+ <-> Mo-molybdopterin + H2O + AMP in the cytosol. Adenylyl-Molybdopterin:Molybdate Molybdate Transferase (Amp-Forming) (EC 2.10.1.1), encoded by lxl:KDY119_02433 or aai:AARI_04680 or iva:Isova_2221.

Phenylpropanoid biosynthesis
- beta-D-Glucosyl-2-coumarinate + H2O <-> 2-Coumarinate + beta-D-Glucose in the cytosol. Beta-D-Glucosyl-2-Coumarinate Glucohydrolase (EC 3.2.1.21), encoded by lrl:LC705_00657.

superpathway of cytosolic glycolysis (plants), pyruvate dehydrogenase and TCA cycle
- NAD + CoA + 2-Oxoglutarate <-> NADH + CO2 + Succinyl-CoA in the cytosol. 2-Oxoglutarate dehydrogenase complex (EC 1.2.1.M9, 1.2.4.2, 1.8.1.4), encoded by lca:LSEI_1308.

Biosynthesis of type II polyketide products
- (S)-DNPA + 2 H+ <-> 5-Deoxodihydrokalafungin in the cytosol. rxn04527, encoded by sdv:BN159_2506.
- Plicamycin -> 4'-keto-mithramycin + 2 H+ in the cytosol. R09354, encoded by ag:CAK50787.

fructoselysine and psicoselysine degradation
- fructoselysine + ATP <-> Fructoselysine 6-phosphate + ADP + H+ in the cytosol. rxn11510 (EC 2.7.1.-, 2.7.1.218), encoded by lrl:LC705_02081.

superpathway of seleno-compound metabolism
- O-Acetyl-L-serine + Selenide <-> Selenocysteine + Acetate in the cytosol. O3-Acetyl-L-serine acetate-lyase (adding hydrogen sulfide) (EC 2.5.1.47), encoded by lrh:LGG_00568 or lhr:R0052_11200.

cyanate degradation
- H+ + H2CO3 <-> H2O + CO2 in the cytosol. Carbonic acid hydro-lyase (EC 4.2.1.1), encoded by lrl:LC705_00604 or fsy:FsymDg_3559.

Carbon fixation pathways in prokaryotes
- NADP + Propionyl-CoA <-> NADPH + H+ + Acrylyl-CoA in the cytosol. Propanoyl-Coa:Nadp+ 2-Oxidoreductase, Nucleus (EC 1.3.1.-, 1.3.1.84), encoded by goy:GLS_c14560 or lro:LOCK900_0637.

Ascorbate and aldarate metabolism
- L-Ascorbate + Protein N-pros-phosphohistidine <-> L-Ascorbate 6-phosphate + Protein histidine in the cytosol. rxn07486 (EC 2.7.1.69), encoded by ocn:CUC15_17000 or lro:LOCK900_0445 or lrl:LC705_00183.
- L-Galactose + NAD <-> L-Galactono-1,4-lactone + NADH + H+ in the cytosol. L-Galactose:Nad+ 1-Oxidoreductase (EC 1.1.1.122, 1.1.1.316), encoded by saln:SALB1_2489.

Valine, leucine and isoleucine biosynthesis
- Pyruvate + H+ + 2-Oxobutyrate <-> CO2 + 2-Aceto-2-hydroxybutanoate in the cytosol. Acetolactate Synthase (EC 2.2.1.6), encoded by lca:LSEI_1841.
- 2 Pyruvate + H+ -> CO2 + (2S)-2-hydroxy-2-methyl-3-oxobutanoate in the cytosol. (S)-2-acetolactate pyruvate-lyase (carboxylating) (EC 2.2.1.6, 4.1.3.18), encoded by lca:LSEI_1841.

Arachidonic acid metabolism
- 15(S)-HPETE + 2 GSH -> 15(S)-HETE + H2O + Oxidized glutathione in the cytosol. Glutathione: 15-HPETE oxidoreductase (EC 1.11.1.9), encoded by lrh:LGG_00856.
- 5(S)-HPETE + 2 GSH -> 5-HETE + H2O + Oxidized glutathione in the cytosol. Glutathione: 5-HPETE oxidoreductase (EC 1.11.1.9), encoded by lrh:LGG_00856.

Biosynthesis of ansamycins
- Aminofructose 6-phosphate + ribose-5-phosphate <-> Iminoerythrose 4-phosphate + Sedoheptulose7-phosphate in the cytosol. 1-deoxy-1-imino-D-erythrose 4-phosphate synthase (EC 2.2.1.1), encoded by apv:Apar_0129.

superpathway of aromatic compound degradation via 3-oxoadipate
- 4-Hydroxy-2-oxovalerate <-> (2Z)-2-hydroxypenta-2,4-dienoate + H2O in the cytosol. rxn46208_c, no gene assigned.

assimilatory sulfate reduction II
- 6 Oxidized-ferredoxins + 3 H2O + H2S <-> 6 Reduced-ferredoxins + 6 H+ + Sulfite in the cytosol. SULFITE-REDUCTASE-FERREDOXIN-RXN (EC 1.8.7.1), no gene assigned.

L-methionine biosynthesis IV (archaea)
- 3 H+ + H2S + L-Aspartate4-semialdehyde + 2 Reduced-ferredoxins <-> H2O + Homocysteine + 2 Oxidized-ferredoxins in the cytosol. rxn41427_c (EC 2.8.1.m), no gene assigned.

rubber biosynthesis
- Isopentenyldiphosphate + Farnesyldiphosphate -> trans,trans,cis-Geranylgeranyl diphosphate + PPi + H+ in the cytosol. Farnesyl Diphosphate:Isopentenyl Diphosphate Farnesyl Cistransferase (EC 2.5.1.-), no gene assigned.

nitrate reduction I (denitrification)
- Nitrate [extracellular] + Nitrite [extracellular] <-> Nitrate [cytosol] + Nitrite [cytosol]. nitrate transport in via nitrite antiport, no gene assigned.

L-lysine biosynthesis I
- Pyruvate + L-Aspartate4-semialdehyde -> Dihydrodipicolinate + 2 H2O + H+ in the cytosol. L-Aspartate-4-Semialdehyde Hydro-Lyase (Adding Pyruvate And Cyclizing) (EC 4.2.1.52), no gene assigned.

indole-3-acetate degradation
- NADH-P-OR-NOP + O2 + 3 H+ + Anthranilate <-> NAD(P)+ + CO2 + NH3 + Catechol in the cytosol. Anthranilate Hydroxylase (EC 1.14.12.1), no gene assigned.

4-aminophenol degradation
- p-Aminophenol + H2O + H+ <-> NH3 + Quinol in the cytosol. benzene-1,4-diol synthase (EC 3.5.4.-), no gene assigned.

poly(ribitol phosphate) wall teichoic acid biosynthesis I (B. subtilis)
- Undecaprenyl diphospho N-acetyl-glucosamine + UDP-N-acetyl-D-mannosamine <-> N-Acetyl-beta-D-mannosaminyl-1,4-N-acetyl-D- glucosaminyldiphosphoundecaprenol + UDP in the cytosol. Udp-N-Acetyl-D-Mannosamine:N-Acetyl-Beta-D-Glucosaminyldiphosphoundecaprenol Beta-1,4-N-Acetylmannosaminyltransferase (EC 2.4.1.187), no gene assigned.

Bisphenol degradation
- H2O + 4-Hydroxyphenylacetate <-> Acetate + Quinol in the cytosol. aryl-ester hydrolase (EC 3.1.1.-, 3.1.1.2), no gene assigned.

catechol degradation to 2-hydroxypentadienoate I
- H2O + 2-Hydroxymuconic semialdehyde -> (2Z)-2-hydroxypenta-2,4-dienoate + Formate + H+ in the cytosol. rxn41021_c (EC 3.7.1.9), no gene assigned.

iron reduction and absorption
- 2 Fe2+ [extracellular] <-> 2 Fe2+ [cytosol]. RXN-9458.ce, no gene assigned.

enterobacterial common antigen biosynthesis
- UDP-N-acetylglucosamine + Undecaprenylphosphate <-> UMP + Undecaprenyl diphospho N-acetyl-glucosamine in the cytosol. Udp-N-Acetyl-D-Glucosamine:Undecaprenyl-Phosphate N-Acetyl-D-Glucosamine Phosphotransferase (EC 2.7.8.33), no gene assigned.

pyoverdine I biosynthesis
- 2 N5-formyl-N5-hydroxy-L-ornithine + 11 ATP + L-Glutamate + L-Lysine + L-Arginine + 2 L-Serine + L-Tyrosine + 2 L-Threonine + L-2,4-Diaminobutyrate <-> ferribactin + H2O + 11 PPi + 11 AMP + 22 H+ in the cytosol. rxn42091_c, no gene assigned.
- 2 N5-formyl-N5-hydroxy-L-ornithine + L-Glutamate + L-Lysine + L-Arginine + 2 L-Serine + L-Tyrosine + 2 L-Threonine + L-2,4-Diaminobutyrate <-> ferribactin + 12 H2O in the cytosol. RXN-11126, no gene assigned.

hydrogen production I
- NAD + 2 H2 + 2 Oxidized-ferredoxins <-> NADH + 3 H+ + 2 Reduced-ferredoxins in the cytosol. bifurcating [FeFe] hydrogenase (EC 1.12.1.4), no gene assigned.

nitrogen fixation II (flavodoxin)
- H2O + ATP + 7 H+ + N2 + 6 Reduced-flavodoxins <-> ADP + Phosphate + 2 NH3 + 6 Oxidized-flavodoxins in the cytosol. Reduced Flavodoxin:Dinitrogen Oxidoreductase (Atp-Hydrolysing) (EC 1.19.6.1), no gene assigned.

nitrogen fixation I (ferredoxin)
- 16 H2O + 16 ATP + N2 + 8 Reduced-ferredoxins <-> 16 ADP + 16 Phosphate + 2 NH3 + 6 H+ + H2 + 8 Oxidized-ferredoxins in the cytosol. NITROGENASE-RXN (EC 1.18.6.1), no gene assigned.

nitrite-dependent anaerobic methane oxidation
- 2 NO <-> O2 + N2 in the cytosol. R09996, no gene assigned.